AGORA2 Enterococcus faecalis HEF39: Squalene and cholesterol synthesis
Organism: Enterococcus faecalis HEF39
5 reactions and 5 genes.

1. Hydroxymethylglutaryl CoA synthase (HMGCOAS), EC 2.3.3.10
   Coenzyme A + proton + Hydroxymethylglutaryl-CoA ⇌ Acetoacetyl-CoA + Acetyl-CoA + Water  (cytosol)
   Genes: SC5_RS10180

2. Mevalonate Kinase (ATP) Cytosol (MEVK1c)
   ATP + (R)-mevalonate → (R)-5-phosphonatomevalonate(3-) + ADP + proton  (cytosol)
   Genes: SC5_RS07780

3. Phosphomevalonate Kinase, Cytosol (PMEVKc)
   (R)-5-phosphonatomevalonate(3-) + ATP → (R)-5-Diphosphomevalonate + ADP  (cytosol)
   Genes: SC5_RS07770

4. Diphosphomevalonate Decarboxylase, Cytosol (DPMVDc)
   (R)-5-Diphosphomevalonate + ATP → ADP + Carbon dioxide + Isopentenyl diphosphate + hydrogenphosphate  (cytosol)
   Genes: SC5_RS07775

5. Isopentenyl-Diphosphate D-Isomerase (IPDDI), EC 5.3.3.2
   Isopentenyl diphosphate ⇌ Dimethylallyl diphosphate  (cytosol)
   Genes: SC5_RS07765